2702.525 (emmamglass/bacterialvaginosis_interactions): genome-scale metabolic model of Gardnerella vaginalis
File 2702.525.sbml in the GitHub repository emmamglass/bacterialvaginosis_interactions.

The model has 826 reactions, 900 metabolites and 428 genes. Metabolites by compartment: cytosol 790, extracellular 110.
The model file names no subsystems; reactions are grouped by the subsystem or pathway that their identifiers have in BiGG, VMH, KEGG or MetaCyc, so a group may be only a fragment of its pathway.

Subsystems (reactions, genes):
- Exchange and demand reactions: 111, 0
- Reactions with no subsystem: 90, 50
- Transport: 65, 0
- Purine metabolism: 61, 55
- Pyrimidine metabolism: 35, 33
- Fatty acid biosynthesis: 33, 6
- Metabolism of xenobiotics by cytochrome P450: 20, 2
- Glycolysis / Gluconeogenesis: 18, 30
- Pentose phosphate pathway: 16, 22
- Cysteine and methionine metabolism: 15, 21
- Arginine and proline metabolism: 14, 12
- One carbon pool by folate: 14, 9
- Starch and sucrose metabolism: 13, 18
- Amino sugar and nucleotide sugar metabolism: 13, 13
- Phenylalanine, tyrosine and tryptophan biosynthesis: 13, 12
- Glycine, serine and threonine metabolism: 12, 13
- Nicotinate and nicotinamide metabolism: 12, 14
- Alanine, aspartate and glutamate metabolism: 11, 15
- Biosynthesis of unsaturated fatty acids: 11, 2
- Terpenoid backbone biosynthesis: 9, 7
- Folate biosynthesis: 9, 5
- Pantothenate and CoA biosynthesis: 9, 6
- Peptidoglycan biosynthesis: 8, 6
- Thiamine metabolism: 8, 7
- Porphyrin and chlorophyll metabolism: 8, 10
- Ubiquinone and other terpenoid-quinone biosynthesis: 7, 4
- Pentose and glucuronate interconversions: 7, 7
- Galactose metabolism: 7, 18
- Fructose and mannose metabolism: 7, 7
- Glycerophospholipid metabolism: 7, 6
- Phenylalanine metabolism: 6, 10
- Glycerolipid metabolism: 6, 7
- Streptomycin biosynthesis: 6, 11
- Sphingolipid metabolism: 6, 6
- Drug metabolism - other enzymes: 6, 5
- Propanoate metabolism: 5, 6
- Tyrosine metabolism: 5, 5
- Drug metabolism - cytochrome P450: 4, 2
- Selenocompound metabolism: 4, 11
- Aminobenzoate degradation: 4, 5
- Valine, leucine and isoleucine degradation: 4, 3
- Pyruvate metabolism: 4, 4
- Riboflavin metabolism: 4, 3
- Primary bile acid biosynthesis: 4, 1
- Lysine biosynthesis: 3, 6
- Nitrogen metabolism: 3, 5
- Taurine and hypotaurine metabolism: 3, 2
- Glyoxylate and dicarboxylate metabolism: 3, 4
- Carbon fixation in photosynthetic organisms: 3, 4
- Vitamin B6 metabolism: 3, 2
- Methane metabolism: 3, 3
- D-Glutamine and D-glutamate metabolism: 3, 4
- Valine, leucine and isoleucine biosynthesis: 3, 3
- Citrate cycle (TCA cycle): 2, 3
- Aminoacyl-tRNA biosynthesis: 2, 4
- Fatty Acid Degradation: 2, 3
- Fatty acid elongation: 2, 2
- Cyanoamino acid metabolism: 2, 2
- Tryptophan metabolism: 2, 3
- Butanoate metabolism: 2, 2
- D-Alanine metabolism: 2, 4
- Chloroalkane and chloroalkene degradation: 2, 3
- Naphthalene degradation: 2, 2
- Glutathione metabolism: 2, 1
- Biotin metabolism: 2, 2
- Inositol phosphate metabolism: 2, 1
- Carotenoid biosynthesis: 2, 0
- pyoverdine I biosynthesis: 2, 0
- fructoselysine and psicoselysine degradation: 2, 0
- archaetidylserine and archaetidylethanolamine biosynthesis: 2, 0
- hypotaurine degradation: 2, 0
- Histidine metabolism: 1, 1
- Glycosphingolipid biosynthesis - ganglio series: 1, 4
- molybdenum cofactor biosynthesis: 1, 3
- Phenylpropanoid biosynthesis: 1, 2
- Styrene degradation: 1, 2
- superpathway of seleno-compound metabolism: 1, 2
- enterobacterial common antigen biosynthesis: 1, 1
- Biosynthesis of ansamycins: 1, 2
- phenazine-1-carboxylate biosynthesis: 1, 1
- Synthesis and degradation of ketone bodies: 1, 1
- Ascorbate and aldarate metabolism: 1, 1
- lactose degradation II: 1, 4
- ribose phosphorylation: 1, 1
- Chlorocyclohexane and chlorobenzene degradation: 1, 1
- cyanate degradation: 1, 2
- base-degraded thiamine salvage: 1, 1
- S-methyl-5'-thioadenosine degradation III: 1, 1
- Butirosin and neomycin biosynthesis: 1, 1
- Steroid hormone biosynthesis: 1, 1
- Sulfur metabolism: 1, 1
- Retinol metabolism: 1, 1
- Limonene and pinene degradation: 1, 1
- Caprolactam degradation: 1, 1
- poly(ribitol phosphate) wall teichoic acid biosynthesis I (B. subtilis): 1, 0
- assimilatory sulfate reduction II: 1, 0
- L-methionine biosynthesis IV (archaea): 1, 0
- superpathway of ergosterol biosynthesis I: 1, 0
- L-proline biosynthesis II (from arginine): 1, 0
- cellulose degradation I (cellulosome): 1, 0
- indole-3-acetate degradation: 1, 0
- iron reduction and absorption: 1, 0
- hydrogen production I: 1, 0

Biomass reaction Biomass Reaction: 0.4 Protein biosynthesis + 0.15 RNA transcription + 0.05 DNA replication + 0.05 Lipid + 0.2 Cell Wall polymer + 0.2 Cofactor Pool + 20 H2O + 20 ATP => Biomass + 20 ADP + 20 Phosphate